Pentose phosphate pathway in Klebsiella michiganensis 1 (metagenomic species pangenome msp_0633)
Subsystem of Gut microbiome atlas model msp_0633, a genome-scale metabolic model of Klebsiella michiganensis 1 (metagenomic species pangenome msp_0633). It holds 16 reactions.
The model file names no subsystems; reactions are grouped by the subsystem or pathway that their identifiers have in BiGG, VMH, KEGG or MetaCyc, so a group may be only a fragment of its pathway.

1. ATP:D-ribose 5-phosphotransferase (rxn00772), EC 2.7.1.15
   ATP + D-Ribose → ADP + ribose-5-phosphate  (cytosol)

2. ATP:D-ribose-5-phosphate pyrophosphotransferase (rxn00770), EC 2.7.6.1
   ATP + ribose-5-phosphate → AMP + PRPP  (cytosol)

3. D-Ribose-5-phosphate ketol-isomerase (rxn00777), EC 5.3.1.6
   ribose-5-phosphate ⇌ D-Ribulose5-phosphate  (cytosol)

4. D-Ribulose-5-phosphate 3-epimerase (rxn01116), EC 5.1.3.1
   D-Ribulose5-phosphate ⇌ D-Xylulose5-phosphate  (cytosol)

5. D-arabino-3-Hexulose 6-phosphate formaldehyde-lyase (rxn03643), EC 4.1.2.-
   Formaldehyde + D-Ribulose5-phosphate → D-arabino-6-Phospho-hex-3-ulose  (cytosol)

6. D-Ribose 1,5-phosphomutase (rxn00778), EC 5.4.2.2, 5.4.2.7
   Ribose 1-phosphate ⇌ ribose-5-phosphate  (cytosol)

7. beta-D-Glucose:NAD+ 1-oxoreductase (rxn01108), EC 1.1.1.47
   NAD + beta-D-Glucose ⇌ NADH + H+ + Gluconolactone  (cytosol)

8. beta-D-Glucose:NADP+ 1-oxoreductase (rxn01109), EC 1.1.1.47
   NADP + beta-D-Glucose ⇌ NADPH + H+ + Gluconolactone  (cytosol)

9. ATP:2-dehydro-3-deoxy-D-gluconate 6-phosphotransferase (rxn01123), EC 2.7.1.45
   ATP + 2-keto-3-deoxygluconate → ADP + 2-Keto-3-deoxy-6-phosphogluconate  (cytosol)

10. 2-dehydro-3-deoxy-D-gluconate-6-phosphate (rxn03884), EC 4.1.2.14
   2-Keto-3-deoxy-6-phosphogluconate ⇌ Pyruvate + Glyceraldehyde3-phosphate  (cytosol)

11. 2-Deoxy-D-ribose-5-phosphate acetaldehyde-lyase (rxn00784), EC 4.1.2.4
   deoxyribose-5-phosphate ⇌ Acetaldehyde + Glyceraldehyde3-phosphate  (cytosol)

12. Sedoheptulose-7-phosphate:D-glyceraldehyde-3-phosphate (rxn01200), EC 2.2.1.1
   Glyceraldehyde3-phosphate + Sedoheptulose7-phosphate → ribose-5-phosphate + D-Xylulose5-phosphate  (cytosol)

13. ATP:D-Gluconate 6-phosphotransferase (rxn01275), EC 2.7.1.12
   ATP + GLCN → ADP + 6-Phospho-D-gluconate  (cytosol)

14. 2-Deoxy-D-ribose 1-phosphate 1,5-phosphomutase (rxn01986), EC 5.4.2.7
   deoxyribose-1-phosphate ⇌ deoxyribose-5-phosphate  (cytosol)

15. Deoxyribokinase (rxn01987), EC 2.7.1.15
   ADP + deoxyribose-5-phosphate ⇌ ATP + Thyminose  (cytosol)

16. glycerate kinase (rxn08647), EC 2.7.1.31
   ATP + Glycerate → ADP + 2-Phospho-D-glycerate  (cytosol)